AGORA2 Staphylococcus epidermidis VCU065: Glycerophospholipid metabolism (part 1 of 2)
Organism: Staphylococcus epidermidis VCU065
180 reactions and 70 genes.

reaction | equation | compartment | EC | gene rule | PMID
14-methyl-hexa-decanoyl-ACP[acyl-carrier-protein] transferase | 14-methyl-hexa-decanoyl-ACP + Coenzyme A ⇌ acyl carrier protein + fa12coa,Anteiso-C17:0 CoA Anteisoheptadecanoyl-CoA | cytosol | 2.3.1.180 | SEVCU065_RS05810 or WP_001830062.1 | -
2-methylbutanoyl-CoA[acyl-carrier-protein] transferase | 2-methylbutanoyl-CoA(4-) + acyl carrier protein ⇌ 2-methylbutanoyl-ACP,2-methylbutyryl-ACP + Coenzyme A | cytosol | 2.3.1.180 | SEVCU065_RS05810 or WP_001830062.1 | -
12-methyl-tetra-decanoyl-ACP[acyl-carrier-protein] transferase | 12-methyl-tetra-decanoyl-ACP + Coenzyme A ⇌ acyl carrier protein + fa4coa,Anteiso-C15:0 CoA Anteisopentadecanoyl-CoA | cytosol | 2.3.1.180 | SEVCU065_RS05810 or WP_001830062.1 | -
2-methylpropionyl-CoA[acyl-carrier-protein] transferase | acyl carrier protein + isobutyryl-CoA(4-) ⇌ 2-methylpropionyl-ACP,isobutyryl-ACP + Coenzyme A | cytosol | 2.3.1.180 | SEVCU065_RS05810 or WP_001830062.1 | -
14-methyl-pentadecanoyl-ACP[acyl-carrier-protein] transferase | 14-methyl-pentadecanoyl-ACP + Coenzyme A ⇌ acyl carrier protein + fa6coa,Iso-C16:0 CoA Isohexadecanoyl-CoA | cytosol | 2.3.1.180 | WP_001830062.1 or SEVCU065_RS05810 | -
15-methyl-hexa-decanoyl-ACP[acyl-carrier-protein] transferase | 15-methyl-hexa-decanoyl-ACP + Coenzyme A ⇌ acyl carrier protein + fa11coa, Iso-C17:0 CoA Isoheptadecanoyl-CoA | cytosol | 2.3.1.180 | WP_001830062.1 or SEVCU065_RS05810 | -
13-methyl-tetra-decanoyl-ACP[acyl-carrier-protein] transferase | 13-methyl-tetra-decanoyl-ACP + Coenzyme A ⇌ acyl carrier protein + fa3coa,Iso-C15:0 CoA Isopentadecanoyl-CoA | cytosol | 2.3.1.180 | WP_001830062.1 or SEVCU065_RS05810 | -
12-methyl-tridecanoyl-ACP[acyl-carrier-protein] transferase | 12-methyl-tridecanoyl-ACP + Coenzyme A ⇌ acyl carrier protein + fa1coa,Iso-C14:0 CoA Isotetradecanoyl-CoA | cytosol | 2.3.1.180 | SEVCU065_RS05810 or WP_001830062.1 | -
3-methylbutanoyl-CoA[acyl-carrier-protein] transferase | acyl carrier protein + Isovaleryl-CoA ⇌ 3-methylbutanoyl-ACP,isovaleryl-ACP + Coenzyme A | cytosol | 2.3.1.180 | SEVCU065_RS05810 or WP_001830062.1 | -
hexadecanoyl-ACP[acyl-carrier-protein] transferase | Coenzyme A + Palmitoyl-ACP (n-C16:0ACP) ⇌ acyl carrier protein + Palmitoyl-CoA (n-C16:0CoA) | cytosol | 2.3.1.180 | WP_001830062.1 or SEVCU065_RS05810 | -
stearyl-ACP[acyl-carrier-protein] transferase | Coenzyme A + Octadecanoyl-ACP (n-C18:0ACP) ⇌ acyl carrier protein + Stearoyl-CoA (n-C18:0CoA) | cytosol | 2.3.1.180 | SEVCU065_RS05810 or WP_001830062.1 | -
tetradecanoyl-ACP[acyl-carrier-protein] transferase | Coenzyme A + Myristoyl-ACP (n-C14:0ACP) ⇌ acyl carrier protein + Tetradecanoyl-CoA (n-C14:0CoA) | cytosol | 2.3.1.180 | WP_001830062.1 or SEVCU065_RS05810 | -
myristoyl-1-acylglycerol-3-phosphate O-acyltransferase | 1-tetradecanoyl-sn-glycerol 3-phosphate + Tetradecanoyl-CoA (n-C14:0CoA) → Coenzyme A + 1,2-ditetradecanoyl-sn-glycerol 3-phosphate | cytosol | 2.3.1.51 | SEVCU065_RS04740 or EQW00_RS05675 | -
CDP-diacylglycerol synthetase (n-C14:0) | CTP + proton + 1,2-ditetradecanoyl-sn-glycerol 3-phosphate → CDP-1,2-ditetradecanoylglycerol + Diphosphate | cytosol | 2.7.7.41 | EQW00_RS07940 or SEVCU065_RS05960 | -
Phosphatidylglycerol synthase (n-C14:0) | CDP-1,2-ditetradecanoylglycerol + Glycerol 3-phosphate → CMP + proton + Phosphatidylglycerophosphate (ditetradecanoyl, n-C14:0) | cytosol | 2.7.8.5 | SEVCU065_RS06070 or WP_002439546.1 | -
stearoyl-1-acylglycerol-3-phosphate O-acyltransferase | 1-octadecanoyl-sn-glycerol 3-phosphate + Stearoyl-CoA (n-C18:0CoA) → Coenzyme A + 1,2-dioctadecanoyl-sn-glycerol 3-phosphate | cytosol | 2.3.1.51 | SEVCU065_RS04740 or EQW00_RS05675 | -
CDP-diacylglycerol synthetase (n-C18:0) | CTP + proton + 1,2-dioctadecanoyl-sn-glycerol 3-phosphate → CDP-1,2-dioctadecanoylglycerol + Diphosphate | cytosol | 2.7.7.41 | SEVCU065_RS05960 or EQW00_RS07940 | -
Phosphatidylglycerol synthase (n-C18:0) | CDP-1,2-dioctadecanoylglycerol + Glycerol 3-phosphate → CMP + proton + Phosphatidylglycerophosphate (dioctadecanoyl, n-C18:0) | cytosol | 2.7.8.5 | SEVCU065_RS06070 or WP_002439546.1 | -
phosphatidylglycerol phosphate phosphatase (n-C18:0) | Water + Phosphatidylglycerophosphate (dioctadecanoyl, n-C18:0) → Phosphatidylglycerol (dioctadecanoyl, n-C18:0) + hydrogenphosphate | cytosol | 3.1.3.27 | - | -
stearoyl-cardiolipin synthase | 2 Phosphatidylglycerol (dioctadecanoyl, n-C18:0) ⇌ cardiolipin (tetraoctadecanoyl, n-C18:0) + Glycerol | cytosol | 2.7.8.- | SEVCU065_RS08240 or SEVCU065_RS06250 | -
myristoyl-cardiolipin synthase | 2 Phosphatidylglycerol (ditetradecanoyl, n-C14:0) ⇌ cardiolipin (tetratetradecanoyl, n-C14:0) + Glycerol | cytosol | 2.7.8.- | SEVCU065_RS06250 or SEVCU065_RS08240 | -
palmitoyl-cardiolipin synthase | 2 Phosphatidylglycerol (dihexadecanoyl, n-C16:0) ⇌ cardiolipin (tetrahexadecanoyl, n-C16:0) + Glycerol | cytosol | 2.7.8.- | SEVCU065_RS06250 or SEVCU065_RS08240 | -
anteisopentadecanoyl-cardiolipin synthase | 2 Phosphatidylglycerol (12-methyl-tetradecanoyl, anteiso-C15) ⇌ cardiolipin (12-methyl-tetradecanoyl, anteiso-C15) + Glycerol | cytosol | 2.7.8.- | SEVCU065_RS06250 or SEVCU065_RS08240 | -
anteisoheptadecanoyl-cardiolipin synthase | 2 Phosphatidylglycerol (14-methyl-hexadecanoyl, anteiso-C17) ⇌ cardiolipin (14-methyl-hexadecanoyl, anteiso-C17) + Glycerol | cytosol | 2.7.8.- | SEVCU065_RS08240 or SEVCU065_RS06250 | -
isotetradecanoyl-cardiolipin synthase | 2 Phosphatidylglycerol (12-methyltridecanoyl, iso-C14) ⇌ cardiolipin (12-methyl-tridecanoyl, iso-C14) + Glycerol | cytosol | 2.7.8.- | SEVCU065_RS06250 or SEVCU065_RS08240 | -
isopentadecanoyl-cardiolipin synthase | 2 Phosphatidylglycerol (13-methyltetradecanoyl, iso-C15) ⇌ cardiolipin (13-methyl-tetradecanoyl, iso-C15) + Glycerol | cytosol | 2.7.8.- | SEVCU065_RS08240 or SEVCU065_RS06250 | -
isohexadecanoyl-cardiolipin synthase | 2 Phosphatidylglycerol (14-methylpentadecanoyl, iso-C16) ⇌ cardiolipin (14-methyl-pentadecanoyl, iso-C16) + Glycerol | cytosol | 2.7.8.- | SEVCU065_RS08240 or SEVCU065_RS06250 | -
isoheptadecanoyl-cardiolipin synthase | 2 Phosphatidylglycerol (15-methyl-hexadecanoyl, iso-C17) ⇌ cardiolipin (15-methyl-hexadecanoyl, iso-C17) + Glycerol | cytosol | 2.7.8.- | SEVCU065_RS08240 or SEVCU065_RS06250 | -
cardiolipin synthase | 2 Phosphatidylglycerol ⇌ cardiolipin + Glycerol | cytosol | - | WP_002469217.1 or WP_002485425.1 | -
Glycerol-3-phosphate phosphohydrolase | Glycerol 3-phosphate + Water ⇌ Glycerol + hydrogenphosphate | cytosol | - | WP_002438460.1 | -
Glycerol dehydrogenase | Glycerol + Nicotinamide adenine dinucleotide → glycerone + proton + Nicotinamide adenine dinucleotide - reduced | cytosol | 1.1.1.6 | (EQW00_RS01175 or SEVCU065_RS09130) or (SEVCU065_RS09130 or EQW00_RS01175) | -
Glycerol Kinase | ATP + Glycerol → ADP + Glycerol 3-phosphate + proton | cytosol | 2.7.1.30 | SEVCU065_RS06155 or WP_002439580.1 | -
glycerol-3-phosphate acyltransferase (C12:0) | Dodecanoyl-ACP (n-C12:0ACP) + Glycerol 3-phosphate → 1-acyl-sn-glycerol 3-phosphate(2-) + acyl carrier protein | cytosol | 2.3.1.15 | WP_001831258.1 or (SEVCU065_RS05805 and SEVCU065_RS04480) | -
1-tetradecanoyl-sn-glycerol 3-phosphate O-acyltransferase (n-C12:0) | 1-acyl-sn-glycerol 3-phosphate(2-) + Dodecanoyl-ACP (n-C12:0ACP) → acyl carrier protein + 1,2-didodecanoyl-sn-glycerol 3-phosphate | cytosol | 2.3.1.51 | EQW00_RS05675 or SEVCU065_RS04740 | -
CDP-diacylglycerol synthetase (n-C12:0) | CTP + proton + 1,2-didodecanoyl-sn-glycerol 3-phosphate → CDP-1,2-didodecanoylglycerol + Diphosphate | cytosol | 2.7.7.41 | EQW00_RS07940 or SEVCU065_RS05960 | -
Phosphatidylglycerol synthase (n-C12:0) | CDP-1,2-didodecanoylglycerol + Glycerol 3-phosphate → CMP + proton + Phosphatidylglycerophosphate (didodecanoyl, n-C12:0) | cytosol | 2.7.8.5 | WP_002439546.1 or SEVCU065_RS06070 | -
Lysophospholipase L1 (2-acylglycerophosphotidate, n-C12:0) | 1-acyl-sn-glycerol 3-phosphate(2-) + Water → laurate + Glycerol 3-phosphate + proton | cytosol | 3.1.1.5 | WP_001832556.1 or SEVCU065_RS06165 or EQW00_RS05520 or SEVCU065_RS04585 | -
glycerol-3-phosphate acyltransferase (C14:0) | Glycerol 3-phosphate + Myristoyl-ACP (n-C14:0ACP) → 1-tetradecanoyl-sn-glycerol 3-phosphate + acyl carrier protein | cytosol | 2.3.1.15 | WP_001831258.1 or (SEVCU065_RS05805 and SEVCU065_RS04480) | -
1-tetradecanoyl-sn-glycerol 3-phosphate O-acyltransferase (n-C14:0) | 1-tetradecanoyl-sn-glycerol 3-phosphate + Myristoyl-ACP (n-C14:0ACP) → acyl carrier protein + 1,2-ditetradecanoyl-sn-glycerol 3-phosphate | cytosol | 2.3.1.51 | SEVCU065_RS04740 or EQW00_RS05675 | -
Lysophospholipase L1 (2-acylglycerophosphotidate, n-C14:0) | 1-tetradecanoyl-sn-glycerol 3-phosphate + Water → Glycerol 3-phosphate + proton + tetradecanoate (n-C14:0) | cytosol | 3.1.1.5 | SEVCU065_RS06165 or WP_001832556.1 or SEVCU065_RS04585 or EQW00_RS05520 | -
glycerol-3-phosphate acyltransferase (C14:1) | Glycerol 3-phosphate + cis-tetradec-7-enoyl-[acyl-carrier protein] (n-C14:1) → 1-tetradec-7-enoyl-sn-glycerol 3-phosphate + acyl carrier protein | cytosol | 2.3.1.15 | WP_001831258.1 or (SEVCU065_RS05805 and SEVCU065_RS04480) | -
1-tetradec-7-enoyl-sn-glycerol 3-phosphate O-acyltransferase (n-C14:1) | 1-tetradec-7-enoyl-sn-glycerol 3-phosphate + cis-tetradec-7-enoyl-[acyl-carrier protein] (n-C14:1) → acyl carrier protein + 1,2-ditetradec-7-enoyl-sn-glycerol 3-phosphate | cytosol | 2.3.1.51 | SEVCU065_RS04740 or EQW00_RS05675 | -
CDP-diacylglycerol synthetase (n-C14:1) | CTP + proton + 1,2-ditetradec-7-enoyl-sn-glycerol 3-phosphate → CDP-1,2-ditetradec-7-enoylglycerol + Diphosphate | cytosol | 2.7.7.41 | SEVCU065_RS05960 or EQW00_RS07940 | -
Phosphatidylglycerol synthase (n-C14:1) | CDP-1,2-ditetradec-7-enoylglycerol + Glycerol 3-phosphate → CMP + proton + Phosphatidylglycerophosphate (ditetradec-7-enoyl, n-C14:1) | cytosol | 2.7.8.5 | WP_002439546.1 or SEVCU065_RS06070 | -
Lysophospholipase L1 (2-acylglycerophosphotidate, n-C14:1) | 1-tetradec-7-enoyl-sn-glycerol 3-phosphate + Water → Glycerol 3-phosphate + proton + tetradecenoate (n-C14:1) | cytosol | 3.1.1.5 | WP_001832556.1 or SEVCU065_RS06165 or EQW00_RS05520 or SEVCU065_RS04585 | -
glycerol-3-phosphate acyltransferase (C16:0) | Glycerol 3-phosphate + Palmitoyl-ACP (n-C16:0ACP) → 1-hexadecanoyl-sn-glycerol 3-phosphate + acyl carrier protein | cytosol | 2.3.1.15 | WP_001831258.1 or (SEVCU065_RS05805 and SEVCU065_RS04480) | -
palmitoyl-1-acylglycerol-3-phosphate O-acyltransferase | 1-hexadecanoyl-sn-glycerol 3-phosphate + Palmitoyl-CoA (n-C16:0CoA) → Coenzyme A + 1,2-dihexadecanoyl-sn-glycerol 3-phosphate | cytosol | 2.3.1.51 | SEVCU065_RS04740 or EQW00_RS05675 | -
CDP-diacylglycerol synthetase (n-C16:0) | CTP + proton + 1,2-dihexadecanoyl-sn-glycerol 3-phosphate → CDP-1,2-dihexadecanoylglycerol + Diphosphate | cytosol | 2.7.7.41 | SEVCU065_RS05960 or EQW00_RS07940 | -
Phosphatidylglycerol synthase (n-C16:0) | CDP-1,2-dihexadecanoylglycerol + Glycerol 3-phosphate → CMP + proton + Phosphatidylglycerophosphate (dihexadecanoyl, n-C16:0) | cytosol | 2.7.8.5 | SEVCU065_RS06070 or WP_002439546.1 | -
1-hexadecanoyl-sn-glycerol 3-phosphate O-acyltransferase (n-C16:0) | 1-hexadecanoyl-sn-glycerol 3-phosphate + Palmitoyl-ACP (n-C16:0ACP) → acyl carrier protein + 1,2-dihexadecanoyl-sn-glycerol 3-phosphate | cytosol | 2.3.1.51 | SEVCU065_RS04740 or EQW00_RS05675 | -
Lysophospholipase L1 (2-acylglycerophosphotidate, n-C16:0) | 1-hexadecanoyl-sn-glycerol 3-phosphate + Water → Glycerol 3-phosphate + proton + Hexadecanoate (n-C16:0) | cytosol | 3.1.1.5 | SEVCU065_RS06165 or WP_001832556.1 or SEVCU065_RS04585 or EQW00_RS05520 | -
glycerol-3-phosphate acyltransferase (C16:1) | Glycerol 3-phosphate + cis-hexadec-9-enoyl-[acyl-carrier protein] (n-C16:1) → 1-hexadec-9-enoyl-sn-glycerol 3-phosphate + acyl carrier protein | cytosol | 2.3.1.15 | WP_001831258.1 or (SEVCU065_RS04480 and SEVCU065_RS05805) | -
1-hexadec-7-enoyl-sn-glycerol 3-phosphate O-acyltransferase (n-C16:1) | 1-hexadec-9-enoyl-sn-glycerol 3-phosphate + cis-hexadec-9-enoyl-[acyl-carrier protein] (n-C16:1) → acyl carrier protein + 1,2-dihexadec-9-enoyl-sn-glycerol 3-phosphate | cytosol | 2.3.1.51 | SEVCU065_RS04740 or EQW00_RS05675 | -
CDP-diacylglycerol synthetase (n-C16:1) | CTP + proton + 1,2-dihexadec-9-enoyl-sn-glycerol 3-phosphate → CDP-1,2-dihexadec-9-enoylglycerol + Diphosphate | cytosol | 2.7.7.41 | SEVCU065_RS05960 or EQW00_RS07940 | -
Phosphatidylglycerol synthase (n-C16:1) | CDP-1,2-dihexadec-9-enoylglycerol + Glycerol 3-phosphate → CMP + proton + Phosphatidylglycerophosphate (dihexadec-9-enoyl, n-C16:1) | cytosol | 2.7.8.5 | SEVCU065_RS06070 or WP_002439546.1 | -
Lysophospholipase L1 (2-acylglycerophosphotidate, n-C16:1) | 1-hexadec-9-enoyl-sn-glycerol 3-phosphate + Water → Glycerol 3-phosphate + proton + Hexadecenoate (n-C16:1) | cytosol | 3.1.1.5 | EQW00_RS05520 or SEVCU065_RS04585 or WP_001832556.1 or SEVCU065_RS06165 | -
glycerol-3-phosphate acyltransferase (C18:0) | Glycerol 3-phosphate + Octadecanoyl-ACP (n-C18:0ACP) → 1-octadecanoyl-sn-glycerol 3-phosphate + acyl carrier protein | cytosol | 2.3.1.15 | WP_001831258.1 or (SEVCU065_RS05805 and SEVCU065_RS04480) | -
1-octadecanoyl-sn-glycerol 3-phosphate O-acyltransferase (n-C18:0) | 1-octadecanoyl-sn-glycerol 3-phosphate + Octadecanoyl-ACP (n-C18:0ACP) → acyl carrier protein + 1,2-dioctadecanoyl-sn-glycerol 3-phosphate | cytosol | 2.3.1.51 | SEVCU065_RS04740 or EQW00_RS05675 | -
Phosphatidate phosphatase (n-C18:0) | Water + 1,2-dioctadecanoyl-sn-glycerol 3-phosphate → 1,2-Diacyl-sn-glycerol (dioctadecanoyl, n-C18:0) + hydrogenphosphate | cytosol | 3.1.3.4 | - | -
diacylglycerol kinase (n-C18:0) | 1,2-Diacyl-sn-glycerol (dioctadecanoyl, n-C18:0) + ATP → ADP + proton + 1,2-dioctadecanoyl-sn-glycerol 3-phosphate | cytosol | 2.7.1.107 | WP_002440082.1 or SEVCU065_RS07720 or EQW00_RS04805 | -
Lysophospholipase L1 (2-acylglycerophosphotidate, n-C18:0) | 1-octadecanoyl-sn-glycerol 3-phosphate + Water → Glycerol 3-phosphate + proton + octadecanoate (n-C18:0) | cytosol | 3.1.1.5 | SEVCU065_RS04585 or EQW00_RS05520 or SEVCU065_RS06165 or WP_001832556.1 | -
glycerol-3-phosphate acyltransferase (C18:1) | Glycerol 3-phosphate + cis-octadec-11-enoyl-[acyl-carrier protein] (n-C18:1) → 1-octadec-11-enoyl-sn-glycerol 3-phosphate + acyl carrier protein | cytosol | 2.3.1.15 | WP_001831258.1 or (SEVCU065_RS05805 and SEVCU065_RS04480) | -
1-octadec-7-enoyl-sn-glycerol 3-phosphate O-acyltransferase (n-C18:1) | 1-octadec-11-enoyl-sn-glycerol 3-phosphate + cis-octadec-11-enoyl-[acyl-carrier protein] (n-C18:1) → acyl carrier protein + 1,2-dioctadec-11-enoyl-sn-glycerol 3-phosphate | cytosol | 2.3.1.51 | EQW00_RS05675 or SEVCU065_RS04740 | -
CDP-diacylglycerol synthetase (n-C18:1) | CTP + proton + 1,2-dioctadec-11-enoyl-sn-glycerol 3-phosphate → CDP-1,2-dioctadec-11-enoylglycerol + Diphosphate | cytosol | 2.7.7.41 | SEVCU065_RS05960 or EQW00_RS07940 | -
Phosphatidylglycerol synthase (n-C18:1) | CDP-1,2-dioctadec-11-enoylglycerol + Glycerol 3-phosphate → CMP + proton + Phosphatidylglycerophosphate (dioctadec-11-enoyl, n-C18:1) | cytosol | 2.7.8.5 | WP_002439546.1 or SEVCU065_RS06070 | -
Lysophospholipase L1 (2-acylglycerophosphotidate, n-C18:1) | 1-octadec-11-enoyl-sn-glycerol 3-phosphate + Water → Glycerol 3-phosphate + proton + octadecenoate (n-C18:1) | cytosol | 3.1.1.5 | SEVCU065_RS06165 or WP_001832556.1 or SEVCU065_RS04585 or EQW00_RS05520 | -
anteisopentadecanoyl-glycerol-3-phosphate O-acyltransferase | fa4coa,Anteiso-C15:0 CoA Anteisopentadecanoyl-CoA + Glycerol 3-phosphate + proton → 1-anteisopentadecanoyl-sn-glycerol 3-phosphate (12-methyl-tetradecanoyl, anteiso-C15) + Coenzyme A | cytosol | 2.3.1.15 | WP_001831258.1 or (SEVCU065_RS04480 and SEVCU065_RS05805) | -
anteisopentadecanoyl-1-acylglycerol-3-phosphate O-acyltransferase | 1-anteisopentadecanoyl-sn-glycerol 3-phosphate (12-methyl-tetradecanoyl, anteiso-C15) + fa4coa,Anteiso-C15:0 CoA Anteisopentadecanoyl-CoA → Coenzyme A + proton + 1,2-dianteisopentadecanoyl-sn-glycerol 3-phosphate (12-methyl-tetradecanoyl, anteiso-C15) | cytosol | 2.3.1.51 | EQW00_RS05675 or SEVCU065_RS04740 | -
anteisopentadecanoyl-phosphatidate cytidylyltransferase | CTP + proton + 1,2-dianteisopentadecanoyl-sn-glycerol 3-phosphate (12-methyl-tetradecanoyl, anteiso-C15) → CDP-1,2-dianteisopentadecanoylglycerol (12-methyl-tetradecanoyl, anteiso-C15) + Diphosphate | cytosol | 2.7.7.41 | EQW00_RS07940 or SEVCU065_RS05960 | -
anteisopentadecanoyl-CDPdiacylglycerolsn-glycerol-3-phosphate 3-phosphatidyltransferase | CDP-1,2-dianteisopentadecanoylglycerol (12-methyl-tetradecanoyl, anteiso-C15) + Glycerol 3-phosphate → CMP + proton + Phosphatidylglycerophosphate (12-methyl-tetradecanoyl, anteiso-C15) | cytosol | 2.7.8.5 | SEVCU065_RS06070 or WP_002439546.1 | -
anteisoheptadecanoyl-glycerol-3-phosphate O-acyltransferase | fa12coa,Anteiso-C17:0 CoA Anteisoheptadecanoyl-CoA + Glycerol 3-phosphate → 1-anteisoheptadecanoyl-sn-glycerol 3-phosphate (14-methyl-hexadecanoyl, anteiso-C17) + Coenzyme A | cytosol | 2.3.1.15 | WP_001831258.1 or (SEVCU065_RS04480 and SEVCU065_RS05805) | -
anteisoheptadecanoyl-1-acylglycerol-3-phosphate O-acyltransferase | 1-anteisoheptadecanoyl-sn-glycerol 3-phosphate (14-methyl-hexadecanoyl, anteiso-C17) + fa12coa,Anteiso-C17:0 CoA Anteisoheptadecanoyl-CoA → Coenzyme A + 1,2-dianteisoheptadecanoyl-sn-glycerol 3-phosphate (14-methyl-hexadecanoyl, anteiso-C17) | cytosol | 2.3.1.51 | SEVCU065_RS04740 or EQW00_RS05675 | -
anteisoheptadecanoyl-phosphatidate cytidylyltransferase | CTP + proton + 1,2-dianteisoheptadecanoyl-sn-glycerol 3-phosphate (14-methyl-hexadecanoyl, anteiso-C17) → CDP-1,2-dianteisoheptadecanoylglycerol (14-methyl-hexadecanoyl, anteiso-C17) + Diphosphate | cytosol | 2.7.7.41 | SEVCU065_RS05960 or EQW00_RS07940 | -
anteisoheptadecanoyl-CDPdiacylglycerolsn-glycerol-3-phosphate 3-phosphatidyltransferase | CDP-1,2-dianteisoheptadecanoylglycerol (14-methyl-hexadecanoyl, anteiso-C17) + Glycerol 3-phosphate → CMP + proton + Phosphatidylglycerophosphate (14-methyl-hexadecanoyl, anteiso-C17) | cytosol | 2.7.8.5 | SEVCU065_RS06070 or WP_002439546.1 | -
anteisoheptadecanoyl-Phosphatidylglycerophosphate phosphohydrolase | Water + Phosphatidylglycerophosphate (14-methyl-hexadecanoyl, anteiso-C17) → Phosphatidylglycerol (14-methyl-hexadecanoyl, anteiso-C17) + hydrogenphosphate | cytosol | 3.1.3.27 | - | -
anteisoheptadecanoyl-CDPdiacylglycerol-serine O-phosphatidyltransferase | CDP-1,2-dianteisoheptadecanoylglycerol (14-methyl-hexadecanoyl, anteiso-C17) + L-serine → CMP + proton + Phosphatidylserine (14-methyl-hexadecanoyl, anteiso-C17) | cytosol | 2.7.8.8 | - | -
anteisoheptadecanoyl-phosphatidylserine decarboxylase | proton + Phosphatidylserine (14-methyl-hexadecanoyl, anteiso-C17) → Carbon dioxide + Phosphatidylethanolamine (14-methyl-hexadecanoyl, anteiso-C17) | cytosol | 4.1.1.65 | - | -
anteisoheptadecanoyl-phosphatidic acid phosphatase | Water + 1,2-dianteisoheptadecanoyl-sn-glycerol 3-phosphate (14-methyl-hexadecanoyl, anteiso-C17) → 1,2-Dianteisoheptadecanoyl-sn-glycerol + hydrogenphosphate | cytosol | 3.1.3.4 | - | -
anteisoheptadecanoyl-UDP-glucosyltransferase (monoglucosyl) | 1,2-Dianteisoheptadecanoyl-sn-glycerol + UDPglucose ⇌ proton + Monoglucosyl-1,2 dianteisoheptadecanoylglycerol + UDP | cytosol | - | SEVCU065_RS02875 | -
anteisoheptadecanoyl-UDP-glucosyltransferase (diglucosyl) | Monoglucosyl-1,2 dianteisoheptadecanoylglycerol + UDPglucose ⇌ Diglucosyl-1,2 dianteisoheptadecanoylglycerol + proton + UDP | cytosol | - | SEVCU065_RS02875 | -
anteisoheptadecanoyl-Diacylglycerol kinase | 1,2-Dianteisoheptadecanoyl-sn-glycerol + ATP → ADP + proton + 1,2-dianteisoheptadecanoyl-sn-glycerol 3-phosphate (14-methyl-hexadecanoyl, anteiso-C17) | cytosol | 2.7.1.107 | WP_002440082.1 or EQW00_RS04805 or SEVCU065_RS07720 | -
isotetradecanoyl-glycerol-3-phosphate O-acyltransferase | Glycerol 3-phosphate + proton + fa1coa,Iso-C14:0 CoA Isotetradecanoyl-CoA → 1-isotetradecanoyl-sn-glycerol 3-phosphate (12-methyl-tridecanoyl, iso-C14) + Coenzyme A | cytosol | 2.3.1.15 | WP_001831258.1 or (SEVCU065_RS05805 and SEVCU065_RS04480) | -
isotetradecanoyl-1-acylglycerol-3-phosphate O-acyltransferase | 1-isotetradecanoyl-sn-glycerol 3-phosphate (12-methyl-tridecanoyl, iso-C14) + fa1coa,Iso-C14:0 CoA Isotetradecanoyl-CoA → Coenzyme A + proton + 1,2-diisotetradecanoyl-sn-glycerol 3-phosphate (12-methyl-tridecanoyl, iso-C14) | cytosol | 2.3.1.51 | EQW00_RS05675 or SEVCU065_RS04740 | -
isotetradecanoyl-phosphatidate cytidylyltransferase | CTP + proton + 1,2-diisotetradecanoyl-sn-glycerol 3-phosphate (12-methyl-tridecanoyl, iso-C14) → CDP-1,2-diisotetradecanoylglycerol (12-methyl-tridecanoyl, iso-C14) + Diphosphate | cytosol | 2.7.7.41 | EQW00_RS07940 or SEVCU065_RS05960 | -
isotetradecanoyl-CDPdiacylglycerolsn-glycerol-3-phosphate 3-phosphatidyltransferase | CDP-1,2-diisotetradecanoylglycerol (12-methyl-tridecanoyl, iso-C14) + Glycerol 3-phosphate → CMP + proton + Phosphatidylglycerophosphate (12-methyltridecanoyl, iso-C14) | cytosol | 2.7.8.5 | WP_002439546.1 or SEVCU065_RS06070 | -
isopentadecanoyl-glycerol-3-phosphate O-acyltransferase | Glycerol 3-phosphate + proton + fa3coa,Iso-C15:0 CoA Isopentadecanoyl-CoA → 1-isopentadecanoyl-sn-glycerol 3-phosphate (13-methyl-tetradecanoyl, iso-C15) + Coenzyme A | cytosol | 2.3.1.15 | WP_001831258.1 or (SEVCU065_RS05805 and SEVCU065_RS04480) | -
isopentadecanoyl-1-acylglycerol-3-phosphate O-acyltransferase | 1-isopentadecanoyl-sn-glycerol 3-phosphate (13-methyl-tetradecanoyl, iso-C15) + fa3coa,Iso-C15:0 CoA Isopentadecanoyl-CoA → Coenzyme A + proton + 1,2-diisopentadecanoyl-sn-glycerol 3-phosphate (13-methyl-tetradecanoyl, iso-C15) | cytosol | 2.3.1.51 | SEVCU065_RS04740 or EQW00_RS05675 | -
isopentadecanoyl-phosphatidate cytidylyltransferase | CTP + proton + 1,2-diisopentadecanoyl-sn-glycerol 3-phosphate (13-methyl-tetradecanoyl, iso-C15) → CDP-1,2-diisopentadecanoylglycerol (13-methyl-tetradecanoyl, iso-C15) + Diphosphate | cytosol | 2.7.7.41 | EQW00_RS07940 or SEVCU065_RS05960 | -
isopentadecanoyl-CDPdiacylglycerolsn-glycerol-3-phosphate 3-phosphatidyltransferase | CDP-1,2-diisopentadecanoylglycerol (13-methyl-tetradecanoyl, iso-C15) + Glycerol 3-phosphate → CMP + proton + Phosphatidylglycerophosphate (13-methyltetradecanoyl, iso-C15) | cytosol | 2.7.8.5 | SEVCU065_RS06070 or WP_002439546.1 | -
isohexadecanoyl-glycerol-3-phosphate O-acyltransferase | Glycerol 3-phosphate + proton + fa6coa,Iso-C16:0 CoA Isohexadecanoyl-CoA → 1-isohexadecanoyl-sn-glycerol 3-phosphate (14-methyl-pentadecanoyl, iso-C16) + Coenzyme A | cytosol | 2.3.1.15 | WP_001831258.1 or (SEVCU065_RS05805 and SEVCU065_RS04480) | -